One subsystem of AGORA2 Streptococcus agalactiae CCUG 37738, a genome-scale metabolic model of Streptococcus agalactiae CCUG 37738, version 2.01: 3 reactions and 8 genes.

- Glycodeoxycholic Acid + H2O => deoxycholic acid + Glycine + H+ in the extracellular space. Glycodeoxycholate hydrolysis by bile salt hydrolase (EC 3.5.1.24), encoded by WP_001866146.1 or QOR44_RS00735 or WP_001001742.1 or QOR44_RS09060 or SAG0061_RS121505 or SAG0061_RS120825 or WP_001254339.1.
- 3alpha,7alpha,12alpha,24-Tetrahydroxy-5beta-cholestanoyl-CoA + NAD+ <=> 3alpha,7alpha,12alpha-trihydroxy-24-oxo-5beta-cholestan-26-oyl-CoA(4-) + H+ + NADH in the cytosol. rxn03289, encoded by SAG0061_RS118215.
- H2O + Taurodeoxycholic acid => deoxycholic acid + Taurine in the extracellular space. Taurodeoxycholate hydrolysis by bile salt hydrolase (EC 3.5.1.24), encoded by WP_001001742.1 or WP_001866146.1 or QOR44_RS00735 or SAG0061_RS120825 or SAG0061_RS121505 or QOR44_RS09060 or WP_001254339.1.

Genes: WP_001866146.1, QOR44_RS00735, WP_001001742.1, QOR44_RS09060, SAG0061_RS121505, SAG0061_RS120825, WP_001254339.1, SAG0061_RS118215

Subsystem: Bile acid metabolism